Starch and sucrose metabolism in an organism or community that the file does not name
Subsystem of SRR9205961.asm1 (Gibbons-Lab/2021_microbiome_course_data), a genome-scale metabolic model of an organism or community that the file does not name. It holds 10 reactions and 11 genes.
The model file names no subsystems; reactions are grouped by the subsystem or pathway that their identifiers have in BiGG, VMH, KEGG or MetaCyc, so a group may be only a fragment of its pathway.

reaction | equation | compartment | EC | gene rule | PMID
BGLA: Beta-glucosidase | Cellobiose + H2O ⇌ 2 D-Glucose | cytosol | 3.2.1.21, 3.2.1.74 | k141_59_69 or k141_62_255 | -
MAL6PG: Maltose 6  phosphate glucosidase | H2O + Maltose 6'-phosphate ⇌ D-Glucose 6-phosphate + D-Glucose | cytosol | 3.2.1.122 | - | -
BGLK: Beta-glucoside kinase | ATP + Cellobiose + H2O → ADP + D-Glucose 6-phosphate + D-Glucose + H+ | cytosol | - | k141_62_118 | -
MAK: RXN-12960 | ATP + Maltose ⇌ ADP + H+ + Alpha-maltose 1-phosphate | cytosol | - | k141_37_12 | -
MALTT: Maltosyltransferase  4 units specific | 2 Alpha-maltose 1-phosphate → Glycogen 4 units linear glucan + 2 Phosphate | cytosol | - | - | -
GLBRAN3: 1 4 alpha glucan branching enzyme  glyg4n   bglyg4n | Glycogen 4 units linear glucan → Branching glycogen 4 units | cytosol | - | - | -
GLDBRAN3: Glycogen debranching enzyme  bglyg4n   glyg4n | Branching glycogen 4 units → Glycogen 4 units linear glucan | cytosol | - | k141_61_68 | -
ISOAML: Isoamylase | Branching glycogen 4 units + H2O → Maltotetraose | cytosol | - | k141_61_68 | -
MALT: Alpha glucosidase | H2O + Maltose → 2 D-Glucose | cytosol | 3.2.1.20 | k141_37_10 or k141_37_11 or k141_37_12 or k141_37_20 or k141_42_1 or k141_66_84 | -
PEPA: MNXR86162 | Maltose + Phosphate → H2O + Maltose 6'-phosphate | cytosol | - | k141_60_43 | -

Genes: k141_59_69, k141_62_255, k141_62_118, k141_61_68, k141_37_12, k141_37_10, k141_37_11, k141_37_20, k141_42_1, k141_66_84, k141_60_43